Aliivibrio_sp_A24_bc68_testmultiplegenomes (TheMEMOLab/SalmonMicrobialGenomeAtlas_SMGA): D-Glutamine and D-glutamate metabolism
Organism: an organism or community that the file does not name
3 reactions and 3 genes.
The model file names no subsystems; reactions are grouped by the subsystem or pathway that their identifiers have in BiGG, VMH, KEGG or MetaCyc, so a group may be only a fragment of its pathway.

1. glutamate racemase, EC 5.1.1.3
   L-Glutamate <=> D-Glutamate  (cytosol)
   Genes: Aliivibrio_sp._A24_bc68__testmultiplegenomes.RAST.CDS.195

2. UDP N acetylmuramoyl L alanine D glutamate ligaseADP forming, EC 6.3.2.9
   ATP + D-Glutamate + UDP-N-acetylmuramoyl-L-alanine => H+ + ADP + Phosphate + UDP-N-acetylmuramoyl-L-alanyl-D-glutamate  (cytosol)
   Genes: Aliivibrio_sp._A24_bc68__testmultiplegenomes.RAST.CDS.415

3. UDP N acetylmuramate L alanine ligase ADP forming, EC 6.3.2.8
   ATP + L-Alanine + UDP-N-acetylmuramate => H+ + ADP + Phosphate + UDP-N-acetylmuramoyl-L-alanine  (cytosol)
   Genes: Aliivibrio_sp._A24_bc68__testmultiplegenomes.RAST.CDS.418